KBase model GCF_000196495.1: Starch and sucrose metabolism
Organism: Aliivibrio salmonicida LFI1238
7 reactions and 4 genes.
The model file names no subsystems; reactions are grouped by the subsystem or pathway that their identifiers have in BiGG, VMH, KEGG or MetaCyc, so a group may be only a fragment of its pathway.

reaction | equation | compartment | EC | gene rule | PMID
rxn00695_c0: ATP:alpha-D-glucose-1-phosphate adenylyltransferase | ATP + Glucose-1-phosphate <=> PPi + ADPglucose | cytosol | 2.7.7.27 | VSAL_RS17350 | -
rxn00020_c0: cellobiose glucohydrolase | H2O + CELB => 2 beta-D-Glucose | cytosol | 3.2.1.21 | VSAL_RS03965 | -
rxn00606_c0: alpha,alpha-Trehalose-6-phosphate phosphoglucohydrolase | H2O + Trehalose 6-phosphate <=> D-Glucose + D-glucose-6-phosphate | cytosol | 3.2.1.122, 3.2.1.93 | VSAL_RS19060 | -
rxn08127_c0: Amylomaltase (maltotetraose) | Maltose + Maltotetraose <=> D-Glucose + Maltopentaose | cytosol | 2.4.1.25, 2.4.1.8, 3.2.1.20 | VSAL_RS16335 | -
rxn08128_c0: Amylomaltase (maltopentaose) | Maltose + Maltopentaose <=> D-Glucose + Maltohexaose | cytosol | 2.4.1.25, 2.4.1.8, 3.2.1.20 | VSAL_RS16335 | -
rxn08126_c0: Amylomaltase (maltotriose) | Maltose + Amylotriose <=> D-Glucose + Maltotetraose | cytosol | 2.4.1.25, 2.4.1.8, 3.2.1.20 | VSAL_RS16335 | -
rxn00222_c0: cellobiose glucohydrolase | H2O + CELB => 2 D-Glucose | cytosol | 3.2.1.21, 3.2.1.74 | VSAL_RS03965 | -